One subsystem of 860.19 (emmamglass/PATHGENN), a genome-scale metabolic model of Fusobacterium periodonticum: 13 reactions and 10 genes.
The model file names no subsystems; reactions are grouped by the subsystem or pathway that their identifiers have in BiGG, VMH, KEGG or MetaCyc, so a group may be only a fragment of its pathway.
Identifiers like fpei:C4N17_05355 are KEGG genes, often of other species, which seem to stand in for this genome's matching genes.

1. Gtp 8,9-Hydrolase, EC 3.5.4.16
   H2O + GTP → Formamidopyrimidine nucleoside triphosphate + H+  (cytosol)
   Genes: fpei:C4N17_05355 or fpei:C4N17_07485

2. Formamidopyrimidine Nucleoside Triphosphate Amidohydrolase, EC 3.5.4.16
   H2O + Formamidopyrimidine nucleoside triphosphate ⇌ 2,5-Diaminopyrimidine nucleoside triphosphate + Formate + H+  (cytosol)
   Genes: fpei:C4N17_05355 or fpei:C4N17_07485

3. 2,5-Diaminopyrimidine Nucleoside Triphosphate Mutase, EC 3.5.4.16
   2,5-Diaminopyrimidine nucleoside triphosphate ⇌ 2,5-Diamino-6-(5'-triphosphoryl-3',4'-trihydroxy-2'-oxopentyl)- amino-4-oxopyrimidine  (cytosol)
   Genes: fpei:C4N17_05355 or fpei:C4N17_07485

4. 2-Amino-4-Hydroxy-6-(Erythro-1,2,3-Trihydroxypropyl) Dihydropteridine Triphosphate Hydrolase, EC 3.5.4.16
   2,5-Diamino-6-(5'-triphosphoryl-3',4'-trihydroxy-2'-oxopentyl)- amino-4-oxopyrimidine → H2O + 7,8-Dihydroneopterin 3'-triphosphate  (cytosol)
   Genes: fpei:C4N17_05355 or fpei:C4N17_07485

5. Dihydroneopterin triphosphate pyrophosphatase, EC 3.6.1.-, 3.6.1.67
   7,8-Dihydroneopterin 3'-triphosphate + H2O → Dihydroneopterin phosphate + PPi + H+  (cytosol)
   Genes: hso:HS_0507

6. Dihydroneopterin Aldolase, EC 4.1.2.25
   Dihydroneopterin ⇌ Glycolaldehyde + 6-hydroxymethyl dihydropterin  (cytosol)
   Genes: fpei:C4N17_07480

7. 2-Amino-4-hydroxy-6-hydroxymethyl-7,8-dihydropteridine:4-, EC 2.5.1.15
   6-hydroxymethyl dihydropterin + ABEE ⇌ H2O + Dihydropteroate  (cytosol)
   Genes: fpei:C4N17_07475

8. 7,8-dihydrofolate synthetase, EC 6.3.2.12, 6.3.2.17
   ATP + L-Glutamate + Dihydropteroate → ADP + Phosphate + H+ + Dihydrofolate  (cytosol)
   Genes: fpei:C4N17_02035

9. 2-amino-4-hydroxy-6-hydroxymethyldihydropteridine diphosphokinase, EC 2.7.6.3
   ATP + 6-hydroxymethyl dihydropterin ⇌ AMP + 2 H+ + 2-Amino-4-hydroxy-6-hydroxymethyl-7-8-dihydropteridinediphosphate  (cytosol)
   Genes: fpei:C4N17_07480

10. (2-amino-4-hydroxy-7,8-dihydropteridin-6-yl)methyl-diphosphate:4-aminobenzoate 2-amino-4-hydroxydihydropteridine-6-methenyltransferase, EC 2.5.1.15
   2-Amino-4-hydroxy-6-hydroxymethyl-7-8-dihydropteridinediphosphate + ABEE → Dihydropteroate + PPi  (cytosol)
   Genes: fpei:C4N17_07475

11. Aminodeoxychorismate Synthase, EC 2.6.1.85
   L-Glutamine + Chorismate ⇌ L-Glutamate + ADC  (cytosol)
   Genes: fpei:C4N17_08670 or fpei:C4N17_08675

12. Aminodeoxychorismate Lyase, EC 4.1.3.38
   ADC → ABEE + Pyruvate + H+  (cytosol)
   Genes: fpei:C4N17_08680

13. Molybdenum Cofactor Biosynthesis Protein 1, EC 4.1.99.18
   H2O + GTP → 8-amino-2,12,12-trihydroxy-4,4a,5a,6,9,10,11,11a,12,12a-decahydro-[1,3,2]dioxaphosphinino[4',5':5,6]pyrano[3,2-g]pteridine 2-oxide + PPi + H+  (cytosol)
   Genes: apm:HIMB5_00003540

Genes: hso:HS_0507, fpei:C4N17_05355, fpei:C4N17_07485, fpei:C4N17_08680, fpei:C4N17_07475, fpei:C4N17_07480, fpei:C4N17_08670, fpei:C4N17_08675, fpei:C4N17_02035, apm:HIMB5_00003540

Subsystem: Folate biosynthesis